Phenylalanine, tyrosine and tryptophan biosynthesis in Latilactobacillus sakei
Subsystem of Lactobacillus sakei strain FAM18311 (Tjmoutinho/Lactobacillus), a genome-scale metabolic model of Latilactobacillus sakei. It holds 4 reactions and 4 genes.
The model file names no subsystems; reactions are grouped by the subsystem or pathway that their identifiers have in BiGG, VMH, KEGG or MetaCyc, so a group may be only a fragment of its pathway.

reaction | equation | compartment | EC | gene rule | PMID
rxn01739_c: ATP:shikimate 3-phosphotransferase | ATP + Shikimate <-> ADP + H+ + 3-phosphoshikimate | cytosol | 2.7.1.71 | 1599__SBML_DOT8SBML_DOT__peg_._886 | -
rxn01740_c: Shikimate:NADP+ 3-oxidoreductase | NADP + Shikimate <-> NADPH + H+ + 3-Dehydroshikimate | cytosol | 1.1.1.25, 1.1.1.282 | 1599__SBML_DOT8SBML_DOT__peg_._883 | -
rxn01332_c: Phosphoenolpyruvate:D-erythrose-4-phosphate C-(1-carboxyvinyl)transferase (phosphate hydrolysing, 2-carboxy-2-oxoethyl-forming) | H2O + Phosphoenolpyruvate + D-Erythrose4-phosphate -> Phosphate + DAHP | cytosol | 2.5.1.54, 4.1.2.15 | 1599__SBML_DOT8SBML_DOT__peg_._884 | -
rxn02212_c: 2-Dehydro-3-deoxy-D-arabino-heptonate 7-phosphate phosphate-lyase (cyclyzing) | DAHP -> Phosphate + 5-Dehydroquinate | cytosol | 4.2.3.4 | 1599__SBML_DOT8SBML_DOT__peg_._885 | -